Lactobacillus plantarum strain BDGP2 (Tjmoutinho/Lactobacillus): One carbon pool by folate
Organism: Lactiplantibacillus plantarum
11 reactions and 7 genes.
The model file names no subsystems; reactions are grouped by the subsystem or pathway that their identifiers have in BiGG, VMH, KEGG or MetaCyc, so a group may be only a fragment of its pathway.

1. 5-methyltetrahydrofolate:NADP+ oxidoreductase (rxn00910_c), EC 1.5.1.20
   NADP + 5-Methyltetrahydrofolate <-> NADPH + H+ + 5-10-Methylenetetrahydrofolate  (cytosol)
   Genes: 1590_._549_._peg_._1225

2. 5,10-methylenetetrahydrofolate:NADP+ oxidoreductase (rxn00907_c), EC 1.5.1.5
   NADP + 5-10-Methylenetetrahydrofolate <-> NADPH + 5-10-Methenyltetrahydrofolate  (cytosol)
   Genes: 1590_._549_._peg_._1052 and 1590_._549_._peg_._1052

3. 5,10-Methenyltetrahydrofolate 5-hydrolase(decyclizing) (rxn01211_c), EC 3.5.4.9
   H2O + 5-10-Methenyltetrahydrofolate <-> H+ + 10-Formyltetrahydrofolate  (cytosol)
   Genes: 1590_._549_._peg_._888 or (1590_._549_._peg_._1052 and 1590_._549_._peg_._1052)

4. Formate:tetrahydrofolate ligase (ADP-forming) (rxn00690_c), EC 6.3.4.3
   ATP + Formate + Tetrahydrofolate <-> ADP + Phosphate + 10-Formyltetrahydrofolate  (cytosol)
   Genes: 1590_._549_._peg_._888

5. rxn03005 (rxn03005_c), EC 2.1.2.2
   2 H+ + Tetrahydrofolate + N-Formyl-GAR <-> H2O + 5-10-Methenyltetrahydrofolate + GAR  (cytosol)
   Genes: 1590_._549_._peg_._1834

6. S-Aminomethyldihydrolipoylprotein:(6S)-tetrahydrofolate aminomethyltransferase (ammonia-forming) (rxn01652_c), EC 2.1.2.10
   H2O + 5-10-Methenyltetrahydrofolate <-> H+ + 5-Formyltetrahydrofolate  (cytosol)
   Genes: 1590_._549_._peg_._1834

7. 5-Formyltetrahydrofolate:L-glutamate N-formiminotransferase (rxn02283_c), EC 2.1.2.5
   L-Glutamate + 5-Formyltetrahydrofolate <-> H+ + Tetrahydrofolate + N-Formyl-L-glutamate  (cytosol)
   Genes: 1590_._549_._peg_._1036

8. 5,6,7,8-Tetrahydrofolate:NADP+ oxidoreductase (rxn00686_c), EC 1.5.1.3
   NADP + Tetrahydrofolate <-> NADPH + H+ + Dihydrofolate  (cytosol)
   Genes: 1590_._549_._peg_._809

9. Dihydrofolate:NADP+ oxidoreductase (rxn01602_c), EC 1.5.1.3
   NADP + Dihydrofolate <-> NADPH + H+ + Folate  (cytosol)
   Genes: 1590_._549_._peg_._809

10. 5-Formyltetrahydrofolate cyclo-ligase (ADP-forming) (rxn01653_c), EC 6.3.3.2
   ATP + 5-Formyltetrahydrofolate -> ADP + Phosphate + 5-10-Methenyltetrahydrofolate  (cytosol)
   Genes: 1590_._549_._peg_._1078

11. 5-methyltetrahydrofolate:NAD+ oxidoreductase (rxn04954_c), EC 1.5.1.20
   NAD + 5-Methyltetrahydrofolate <-> NADH + H+ + 5-10-Methylenetetrahydrofolate  (cytosol)
   Genes: 1590_._549_._peg_._1225

Genes: 1590_._549_._peg_._1225, 1590_._549_._peg_._1052, 1590_._549_._peg_._1036, 1590_._549_._peg_._888, 1590_._549_._peg_._1078, 1590_._549_._peg_._1834, 1590_._549_._peg_._809